Nicotinate and nicotinamide metabolism - Bacillus sp. FCW2
KEGG pathway bafc00760
Organism: Bacillus sp. FCW2 (Prokaryotes > Bacteria > Bacilli > Bacillus)
Genes are placed on KEGG's reference pathway by orthology. The organism may not use every step.
Only part of this genome's gene assignments is listed here.
Class: Metabolism > Metabolism of cofactors and vitamins

## NAD biosynthesis, aspartate => quinolinate => NAD (module M00115, partly present)
1) L-Aspartate => Iminoaspartate. L-Aspartate + Oxygen <=> Iminoaspartate + Hydrogen peroxide (R00481, EC 1.4.3.16). Catalysed by L-aspartate oxidase: nadB (K3G25_04950).
2) Iminoaspartate => Quinolinate. Quinolinate + 2 H2O + Orthophosphate <=> Iminoaspartate + Glycerone phosphate (R04292, EC 2.5.1.72). Catalysed by quinolinate synthase: nadA (K3G25_04960).
3) Quinolinate => Nicotinate D-ribonucleotide. Nicotinate D-ribonucleotide + Diphosphate + CO2 <=> Quinolinate + 5-Phospho-alpha-D-ribose 1-diphosphate (R03348, EC 2.4.2.19). Catalysed by nicotinate-nucleotide pyrophosphorylase (carboxylating): nadC (K3G25_04955).
4) Nicotinate D-ribonucleotide <=> Deamino-NAD+. Reaction R03005.
5) Deamino-NAD+ => NAD+. ATP + Deamino-NAD+ + Ammonia <=> AMP + Diphosphate + NAD+ (R00189, EC 6.3.1.5). Catalysed by NAD+ synthase: nadE (K3G25_15320).

## Further reactions
Succinate semialdehyde => Succinate. Succinate semialdehyde + NAD+ + H2O <=> Succinate + NADH + H+ (R00713, EC 1.2.1.16). Catalysed by succinate-semialdehyde dehydrogenase / glutarate-semialdehyde dehydrogenase: gabD (K3G25_19510).
Succinate semialdehyde => Succinate. Succinate semialdehyde + NADP+ + H2O <=> Succinate + NADPH + H+ (R00714, EC 1.2.1.16, 1.2.1.79). Catalysed by succinate-semialdehyde dehydrogenase / glutarate-semialdehyde dehydrogenase: gabD.
Nicotinate D-ribonucleoside <=> Nicotinate. Nicotinate D-ribonucleoside + Orthophosphate <=> Nicotinate + alpha-D-Ribose 1-phosphate + H+ (R02295, EC 2.4.2.1). Catalysed by purine-nucleoside phosphorylase: deoD (K3G25_08615).
Nicotinamide-beta-riboside <=> Nicotinamide. Nicotinamide-beta-riboside + Orthophosphate <=> Nicotinamide + alpha-D-Ribose 1-phosphate (R02294, EC 2.4.2.1). Catalysed by purine-nucleoside phosphorylase: deoD.
